One subsystem of AGORA2 Bacillus megaterium QM B1551, a genome-scale metabolic model of Bacillus megaterium QM B1551, version 2.01: 11 reactions and 14 genes.

1. 5aizc decarboxylase, EC 4.1.1.21
   5-amino-1-(5-phospho-D-ribosyl)imidazole-4-carboxylate + H+ → 5-amino-1-(5-phospho-D-ribosyl)imidazole + CO2  (cytosol)
   Genes: (BMQ_RS01375 and BMQ_RS01380) or BMQ_RS01380 or BMQ_RS01375

2. adenosine hydrolase, EC 3.2.2.8
   Adenosine + H2O → Adenine + D-ribose  (cytosol)
   Genes: BMQ_RS02670 or BMQ_RS07860

3. Purine-Nucleoside Phosphorylase (Deoxyadenosine), EC 2.4.2.1
   2-deoxyadenosine + phosphate ⇌ 2-Deoxy-D-ribose 1-phosphate + Adenine  (cytosol)
   Genes: BMQ_RS19390 or BMQ_RS21200 or BMQ_RS12610

4. Purine-Nucleoside Phosphorylase (Deoxyguanosine), EC 2.4.2.1, 2.4.2.4
   Deoxyguanosine + phosphate ⇌ 2-Deoxy-D-ribose 1-phosphate + Guanine  (cytosol)
   Genes: BMQ_RS12610 or BMQ_RS19390 or BMQ_RS21200

5. Purine-Nucleoside Phosphorylase (Deoxyinosine), EC 2.4.2.1, 2.4.2.4
   Deoxyinosine + phosphate ⇌ 2-Deoxy-D-ribose 1-phosphate + Hypoxanthine  (cytosol)
   Genes: BMQ_RS21200 or BMQ_RS19390 or BMQ_RS12610

6. Purine-Nucleoside Phosphorylase (Inosine), EC 2.4.2.1, 2.4.2.15
   Inosine + phosphate ⇌ Hypoxanthine + alpha-D-Ribose 1-phosphate  (cytosol)
   Genes: BMQ_RS21200 or BMQ_RS19390 or BMQ_RS12610

7. Purine-Nucleoside Phosphorylase (Guanosine), EC 2.4.2.1, 2.4.2.15
   Guanosine + phosphate ⇌ Guanine + alpha-D-Ribose 1-phosphate  (cytosol)
   Genes: BMQ_RS12610 or BMQ_RS19390 or BMQ_RS21200

8. Guanine Deaminase, EC 3.5.4.3
   Guanine + H2O + H+ → Ammonium + Xanthine  (cytosol)
   Genes: BMQ_RS04695

9. Xanthine phosphoribosyltransferase, reversible, EC 2.4.2.22, 2.4.2.8
   Diphosphate + Xanthosine 5-phosphate ⇌ 5-Phospho-alpha-D-ribose 1-diphosphate + Xanthine  (cytosol)
   Genes: BMQ_RS00440 or BMQ_RS07060

10. Xanthine:NAD+ Oxidoreductase, EC 1.17.1.4
   H2O + NAD+ + Xanthine → H+ + NADH + Urate  (cytosol)
   Genes: BMQ_RS12520 and BMQ_RS12515 and BMQ_RS12525

11. allantoinase, EC 3.5.2.5
   Allantoin + H2O → allantoate + H+  (cytosol)
   Genes: BMQ_RS10040

Genes: BMQ_RS01375, BMQ_RS01380, BMQ_RS02670, BMQ_RS07860, BMQ_RS10040, BMQ_RS04695, BMQ_RS19390, BMQ_RS21200, BMQ_RS12610, BMQ_RS00440, BMQ_RS07060, BMQ_RS12520, BMQ_RS12515, BMQ_RS12525

Subsystem: Purine catabolism